One subsystem of AGORA2 Escherichia coli P0299917 8, a genome-scale metabolic model of Escherichia coli P0299917 8, version 2.01: 14 reactions and 14 genes.

reaction | equation | compartment | EC | gene rule | PMID
4-amino-5-hydroxymethyl-2-methylpyrimidine synthetase | 5-amino-1-(5-phospho-D-ribosyl)imidazole + H2O -> 4-Amino-5-hydroxymethyl-2-methylpyrimidine + glycolaldehyde + 0.5 O2 + phosphate | cytosol | - | ECP02999178_RS25180 | -
hydroxymethylpyrimidine kinase (ATP) | 4-Amino-5-hydroxymethyl-2-methylpyrimidine + ATP -> 4-Amino-2-methyl-5-phosphomethylpyrimidine + ADP + H+ | cytosol | 2.7.1.49 | ECP02999178_RS15180 | -
phosphomethylpyrimidine kinase | 4-Amino-2-methyl-5-phosphomethylpyrimidine + ATP -> 2-Methyl-4-amino-5-hydroxymethylpyrimidine diphosphate + ADP | cytosol | 2.7.4.7 | 1116054.3.2970_18.peg | -
thiamine-phosphate diphosphorylase | 2-Methyl-4-amino-5-hydroxymethylpyrimidine diphosphate + 4-Methyl-5-(2-phosphoethyl)-thiazole + H+ -> Diphosphate + Thiamin monophosphate | cytosol | 2.5.1.3 | ECP02999178_RS25175 | -
Thiamin Phosphatase | H2O + Thiamin monophosphate -> phosphate + Thiamin | cytosol | 3.1.3.1, 3.1.3.100, 3.1.3.2 | - | -
thiamine kinase | ATP + Thiamin -> ADP + H+ + Thiamin monophosphate | cytosol | 2.7.1.89 | ECP02999178_RS09720 | -
thiamine-phosphate kinase | ATP + Thiamin monophosphate -> ADP + Thiamine diphosphate | cytosol | 2.7.4.16 | ECP02999178_RS05350 | -
Thiamine-phosphate diphosphorylase | 2-Methyl-4-amino-5-hydroxymethylpyrimidine diphosphate + 4-Methyl-5-[2-(phosphonooxy)ethyl]-1,3-thiazole-2-carboxylate + 2 H+ <-> CO2 + Diphosphate + Thiamin monophosphate | cytosol | - | 1116054.3.4941_5.peg | -
4-amino-2-methyl-5-phosphomethylpyrimidine synthetase | 5-amino-1-(5-phospho-D-ribosyl)imidazole + H2O + NAD+ -> 4-Amino-2-methyl-5-phosphomethylpyrimidine + 2 Formate + 3 H+ + NADH | cytosol | - | - | -
4-amino-2-methyl-5-phosphomethylpyrimidine synthetase | 5-amino-1-(5-phospho-D-ribosyl)imidazole + S-Adenosyl-L-methionine -> 4-Amino-2-methyl-5-phosphomethylpyrimidine + carbon monoxide + 5-Deoxyadenosine + Formate + 2 H+ + L-methionine | cytosol | - | 1116054.3.4942_16.peg | -
hydroxyethylthiazole kinase | 4-Methyl-5-(2-hydroxyethyl)-thiazole + ATP -> 4-Methyl-5-(2-phosphoethyl)-thiazole + ADP + H+ | cytosol | 2.7.1.50 | ECP02999178_RS15185 | -
tRNA uracil 4-sulfurtransferase | Adenylyl-[ThiS protein] + S-sulfanylcysteine-[IscS protein] + NADPH <-> AMP + HS-[IscS protein] + NADP+ + Thiocarboxy-[ThiS protein] | cytosol | - | 1116054.3.1043_21.peg | -
Thiazole synthase | 1-deoxy-D-xylulose 5-phosphate + Iminoglycine + Thiocarboxy-[ThiS protein] <-> 2-[(2R,5Z)-2-Carboxy-4-methylthiazol-5(2H)-ylidene]ethyl phosphate + 2 H2O + H+ + [ThiS protein] | cytosol | - | 1116054.3.4938.peg | -
thiazole phosphate synthesis | ATP + L-cysteine + 1-deoxy-D-xylulose 5-phosphate + L-tyrosine -> 4-Hydroxy-benzyl alcohol + 4-Methyl-5-(2-phosphoethyl)-thiazole + L-alanine + AMP + CO2 + H2O + H+ + Diphosphate | cytosol | - | unknown genes and ECP02999178_RS25160 and ECP02999178_RS25170 and unknown gene and ECP02999178_RS25165 | -

Genes: ECP02999178_RS25180, 1116054.3.4942_16.peg, 1116054.3.4938.peg, ECP02999178_RS15185, ECP02999178_RS15180, 1116054.3.2970_18.peg, 1116054.3.1043_21.peg, ECP02999178_RS25160, ECP02999178_RS25170, ECP02999178_RS25165, ECP02999178_RS09720, ECP02999178_RS05350, ECP02999178_RS25175, 1116054.3.4941_5.peg

Subsystem: Thiamine metabolism